Nucleotide sugar metabolism in Rothia mucilaginosa ATCC 25296
Subsystem of AGORA2 Rothia mucilaginosa ATCC 25296, a genome-scale metabolic model of Rothia mucilaginosa ATCC 25296, version 2.01. It holds 3 reactions and 3 genes.

1. Glucose-1-Phosphate Thymidylyltransferase (G1PTT), EC 2.7.7.24
   dTTP + D-Glucose 1-phosphate + H+ => dTDP-glucose(2-) + Diphosphate  (cytosol)
   Genes: rfbA [WP_005508895.1] or rfbA [ROTMU0001_RS06895]

2. DTDPglucose 4, 6-Dehydratase (TDPGDH), EC 4.2.1.46
   dTDP-glucose(2-) => dTDP-4-dehydro-6-deoxy-alpha-D-glucose(2-) + H2O  (cytosol)
   Genes: rfbB [ROTMU0001_RS06890] or rfbB [WP_044142793.1]

3. ADP:D-ribose-5-phosphate adenylyltransferase (R5PAT)
   ADP + H+ + alpha-D-Ribose 5-phosphate <=> ADPribose + phosphate  (cytosol)
   Genes: ROTMU0001_RS06855

Genes: rfbA, ROTMU0001_RS06855, rfbB